TRUNC_100 (petemeng/metagenomics-best-practices): adipate degradation
Organism: an organism or community that the file does not name
54 reactions and 8 genes.

1. Succinate:CoA ligase (ADP-forming), EC 6.2.1.5
   ATP + CoA + Succinate <-> ADP + Phosphate + Succinyl-CoA  (cytosol)
   Genes: (TRUNC_100__k141_13458_22 or TRUNC_100__k141_20443_88) and (TRUNC_100__k141_13458_23 or TRUNC_100__k141_20443_89)

2. Succinyl-CoA:acetyl-CoA C-acyltransferase, EC 2.3.1.16, 2.3.1.9
   CoA + 3-Oxoadipyl-CoA -> Acetyl-CoA + Succinyl-CoA  (cytosol)
   Genes: TRUNC_100__k141_18579_16 or TRUNC_100__k141_56029_11

3. Propanoyl-CoA:(acceptor) 2,3-oxidoreductase, EC 1.3.8.7
   2 H+ + FAD + Propionyl-CoA -> Acrylyl-CoA + FADH2  (cytosol)

4. 3-Hydroxypropionyl-CoA hydro-lyase, EC 4.2.1.17
   3-Hydroxypropanoyl-CoA <-> H2O + Acrylyl-CoA  (cytosol)
   Genes: TRUNC_100__k141_18579_15

5. Palmitoyl-CoA:oxygen 2-oxidoreductase, EC 1.3.8.7
   H+ + FAD + Palmitoyl-CoA -> FADH2 + (2E)-Hexadecenoyl-CoA  (cytosol)
   Genes: TRUNC_100__k141_30242_3

6. (S)-3-Hydroxyhexadecanoyl-CoA hydro-lyase, EC 4.2.1.17
   (S)-3-Hydroxyhexadecanoyl-CoA <-> H2O + (2E)-Hexadecenoyl-CoA  (cytosol)
   Genes: TRUNC_100__k141_18579_15

7. (S)-3-Hydroxybutanoyl-CoA:NAD+ oxidoreductase, EC 1.1.1.35
   NAD + (S)-3-Hydroxybutyryl-CoA <-> H+ + NADH + Acetoacetyl-CoA  (cytosol)
   Genes: TRUNC_100__k141_18579_15

8. Itaconate:CoA ligase (ADP-forming), EC 6.2.1.5
   H+ + ATP + CoA + Itaconate <-> ADP + Phosphate + Itaconyl-CoA  (cytosol)
   Genes: (TRUNC_100__k141_13458_22 or TRUNC_100__k141_20443_88) and (TRUNC_100__k141_13458_23 or TRUNC_100__k141_20443_89)

9. Octanoyl-CoA:oxygen 2-oxidoreductase, EC 1.3.8.7
   H+ + FAD + Octanoyl-CoA <-> FADH2 + (2E)-Octenoyl-CoA  (cytosol)
   Genes: TRUNC_100__k141_30242_3

10. (S)-Hydroxyoctanoyl-CoA hydro-lyase, EC 4.2.1.17
   (S)-Hydroxyoctanoyl-CoA <-> H2O + (2E)-Octenoyl-CoA  (cytosol)
   Genes: TRUNC_100__k141_18579_15

11. Lauroyl-CoA:(acceptor) 2,3-oxidoreductase, EC 1.3.8.7
   H+ + FAD + Lauroyl-CoA <-> FADH2 + (2E)-Dodecenoyl-CoA  (cytosol)
   Genes: TRUNC_100__k141_30242_3

12. (S)-3-Hydroxydodecanoyl-CoA hydro-lyase, EC 4.2.1.17
   (S)-3-Hydroxydodecanoyl-CoA <-> H2O + (2E)-Dodecenoyl-CoA  (cytosol)
   Genes: TRUNC_100__k141_18579_15

13. Tetradecanoyl-CoA:(acceptor) 2,3-oxidoreductase, EC 1.3.8.7
   H+ + FAD + Myristoyl-CoA <-> FADH2 + (2E)-Tetradecenoyl-CoA  (cytosol)
   Genes: TRUNC_100__k141_30242_3

14. (S)-3-Hydroxytetradecanoyl-CoA hydro-lyase, EC 4.2.1.17
   (S)-3-Hydroxytetradecanoyl-CoA <-> H2O + (2E)-Tetradecenoyl-CoA  (cytosol)
   Genes: TRUNC_100__k141_18579_15

15. 3-Methylbutanoyl-CoA:(acceptor) 2,3-oxidoreductase, EC 1.3.8.7
   H+ + FAD + Isovaleryl-CoA -> FADH2 + Dimethylacryloyl-CoA  (cytosol)

16. 3-Hydroxyisopentyl-CoA hydro-lyase, EC 4.2.1.17
   3-Hydroxyisovaleryl-CoA <-> H+ + H2O + Dimethylacryloyl-CoA  (cytosol)
   Genes: TRUNC_100__k141_18579_15

17. (2S,3S)-3-Hydroxy-2-methylbutanoyl-CoA hydro-liase, EC 4.2.1.17
   2-methyl-3-hydroxy-butyryl-CoA <-> H2O + Tiglyl-CoA  (cytosol)
   Genes: TRUNC_100__k141_18579_15

18. Enoyl-CoA-hydratase-1, EC 4.2.1.17
   H+ + H2O + Tiglyl-CoA <-> 3-Hydroxy-2-methyl-butyryl-CoA  (cytosol)
   Genes: TRUNC_100__k141_18579_15

19. (S)-3-Hydroxyisobutyryl-CoA hydro-lyase, EC 4.2.1.17
   H2O + Methacrylyl-CoA <-> (S)-3-Hydroxyisobutyryl-CoA  (cytosol)
   Genes: TRUNC_100__k141_18579_15

20. (S)-3-Hydroxyhexadecanoyl-CoA:NAD+ oxidoreductase, EC 1.1.1.35
   NAD + (S)-3-Hydroxyhexadecanoyl-CoA <-> H+ + NADH + 3-Oxopalmitoyl-CoA  (cytosol)
   Genes: TRUNC_100__k141_18579_15

21. (S)-3-Hydroxydodecanoyl-CoA:NAD+ oxidoreductase, EC 1.1.1.35
   NAD + (S)-3-Hydroxydodecanoyl-CoA <-> H+ + NADH + 3-Oxododecanoyl-CoA  (cytosol)
   Genes: TRUNC_100__k141_18579_15

22. (S)-Hydroxydecanoyl-CoA:NAD+ oxidoreductase, EC 1.1.1.35
   NAD + (S)-Hydroxydecanoyl-CoA <-> H+ + NADH + 3-Oxodecanoyl-CoA  (cytosol)
   Genes: TRUNC_100__k141_18579_15

23. (S)-Hydroxydecanoyl-CoA hydro-lyase, EC 4.2.1.17
   (S)-Hydroxydecanoyl-CoA <-> H2O + (2E)-Decenoyl-CoA  (cytosol)
   Genes: TRUNC_100__k141_18579_15

24. Decanoyl-CoA:(acceptor) 2,3-oxidoreductase, EC 1.3.8.7
   H+ + FAD + Decanoyl-CoA <-> FADH2 + (2E)-Decenoyl-CoA  (cytosol)
   Genes: TRUNC_100__k141_30242_3

25. (S)-Hydroxyoctanoyl-CoA:NAD+ oxidoreductase, EC 1.1.1.35
   NAD + (S)-Hydroxyoctanoyl-CoA <-> H+ + NADH + 3-Oxooctanoyl-CoA  (cytosol)
   Genes: TRUNC_100__k141_18579_15

26. (S)-Hydroxyhexanoyl-CoA:NAD+ oxidoreductase, EC 1.1.1.35
   NAD + (S)-Hydroxyhexanoyl-CoA <-> H+ + NADH + 3-Oxohexanoyl-CoA  (cytosol)
   Genes: TRUNC_100__k141_18579_15

27. (S)-Hydroxyhexanoyl-CoA hydro-lyase, EC 4.2.1.17
   (S)-Hydroxyhexanoyl-CoA <-> H2O + (2E)-Hexenoyl-CoA  (cytosol)
   Genes: TRUNC_100__k141_18579_15

28. Hexanoyl-CoA:(acceptor) 2,3-oxidoreductase, EC 1.3.8.7
   H+ + FAD + Hexanoyl-CoA <-> FADH2 + (2E)-Hexenoyl-CoA  (cytosol)

29. 3alpha,7alpha,24-trihydroxy-5beta-cholestanoyl-CoA:NAD+ oxidoreductase, EC 1.1.1.35
   NAD + 3alpha,7alpha,24-Trihydroxy-5beta-cholestanoyl-CoA <-> H+ + NADH + 3alpha,7alpha-Dihydroxy-5beta-24-oxocholestanoyl-CoA  (cytosol)
   Genes: TRUNC_100__k141_18579_15

30. 3alpha,7alpha,12alpha,24-tetrahydroxy-5beta-cholestanoyl-CoA:NAD+ oxidoreductase, EC 1.1.1.35
   NAD + 3alpha,7alpha,12alpha,24-Tetrahydroxy-5beta-cholestanoyl-CoA <-> H+ + NADH + 3alpha,7alpha,12alpha-Trihydroxy-5beta-24-oxocholestanoyl-CoA  (cytosol)
   Genes: TRUNC_100__k141_18579_15

31. 3alpha,7alpha,12alpha,24-tetrahydroxy-5beta-cholestanoyl-CoA:NAD+ oxidoreductase, EC 1.1.1.35
   NAD + (24R,25R)-3alpha,7alpha,12alpha,24-Tetrahydroxy-5beta-cholestan-26- oyl-CoA <-> H+ + NADH + 3alpha,7alpha,12alpha-Trihydroxy-5beta-24-oxocholestanoyl-CoA  (cytosol)
   Genes: TRUNC_100__k141_18579_15

32. (3S)-3-Hydroxyacyl-CoA:NAD+ oxidoreductase, EC 1.1.1.35
   NAD + (Hydroxymethylphenyl)succinyl-CoA <-> H+ + NADH + Benzoylsuccinyl-CoA  (cytosol)
   Genes: TRUNC_100__k141_18579_15

33. cis-2-Methyl-5-isopropylhexa-2,5-dienoyl-CoA hydro-lyase, EC 4.2.1.17
   H2O + cis-2-Methyl-5-isopropylhexa-2,5-dienoyl-CoA <-> 3-Hydroxy-2,6-dimethyl-5-methylene-heptanoyl-CoA  (cytosol)
   Genes: TRUNC_100__k141_18579_15

34. trans-2-Methyl-5-isopropylhexa-2,5-dienoyl-CoA hydro-lyase, EC 4.2.1.17
   H2O + trans-2-Methyl-5-isopropylhexa-2,5-dienoyl-CoA <-> 3-Hydroxy-2,6-dimethyl-5-methylene-heptanoyl-CoA  (cytosol)
   Genes: TRUNC_100__k141_18579_15

35. (S)-3-hydroxyacyl-CoA:NAD+ oxidoreductase, EC 1.1.1.35
   H+ + NADH + 3-Oxoadipyl-CoA -> NAD + (3S)-3-Hydroxyadipyl-CoA  (cytosol)
   Genes: TRUNC_100__k141_18579_15

36. (3S)-3-hydroxyacyl-CoA hydro-lyase, EC 4.2.1.17
   H2O + 5-Carboxy-2-pentenoyl-CoA <-> H+ + (3S)-3-Hydroxyadipyl-CoA  (cytosol)
   Genes: TRUNC_100__k141_18579_15

37. (3S)-3-Hydroxyacyl-CoA:NAD+ oxidoreductase, EC 1.1.1.35
   NAD + (S)-3-Hydroxyacyl-CoA <-> H+ + NADH + 3-Oxoacyl-CoA  (cytosol)
   Genes: TRUNC_100__k141_18579_15

38. (3S)-3-Hydroxyacyl-CoA hydro-lyase, EC 4.2.1.17
   (S)-3-Hydroxyacyl-CoA <-> H2O + trans-2-Enoyl-CoA  (cytosol)
   Genes: TRUNC_100__k141_18579_15

39. (3R)-3-Hydroxyacyl-CoA hydro-lyase, EC 4.2.1.17
   (R)-3-Hydroxyacyl-CoA <-> H2O + cis-2,3-Dehydroacyl-CoA  (cytosol)
   Genes: TRUNC_100__k141_18579_15

40. Propanoyl-CoA:(acceptor) 2,3-oxidoreductase, EC 1.3.8.7
   2 H+ + Propionyl-CoA + Electron-transferring flavoprotein -> Acrylyl-CoA + Reduced electron-transferring flavoprotein  (cytosol)
   Genes: TRUNC_100__k141_30242_3

41. (S)-3-Hydroxytetradecanoyl-CoA:NAD+ oxidoreductase, EC 1.1.1.35
   H+ + NADH + 3-Oxotetradecanoyl-CoA -> NAD + (S)-3-Hydroxytetradecanoyl-CoA  (cytosol)
   Genes: TRUNC_100__k141_18579_15

42. rxn07679, EC 4.2.1.17
   3-Hydroxy-OPC8-CoA <-> H2O + trans-2-Enoyl-OPC8-CoA  (cytosol)
   Genes: TRUNC_100__k141_18579_15

43. rxn07680, EC 1.1.1.35
   NAD + 3-Hydroxy-OPC8-CoA <-> H+ + NADH + 3-Oxo-OPC8-CoA  (cytosol)
   Genes: TRUNC_100__k141_18579_15

44. rxn07683, EC 4.2.1.17
   3-Hydroxy-OPC6-CoA <-> H2O + trans-2-Enoyl-OPC6-CoA  (cytosol)
   Genes: TRUNC_100__k141_18579_15

45. rxn07684, EC 1.1.1.35
   NAD + 3-Hydroxy-OPC6-CoA <-> H+ + NADH + 3-Oxo-OPC6-CoA  (cytosol)
   Genes: TRUNC_100__k141_18579_15

46. rxn07687, EC 4.2.1.17
   3-Hydroxy-OPC4-CoA <-> H2O + trans-2-Enoyl-OPC4-CoA  (cytosol)
   Genes: TRUNC_100__k141_18579_15

47. rxn07688, EC 1.1.1.35
   NAD + 3-Hydroxy-OPC4-CoA <-> H+ + NADH + 3-Oxo-OPC4-CoA  (cytosol)
   Genes: TRUNC_100__k141_18579_15

48. 3-hydroxy-5-methylhex-4-enoyl-CoA hydro-lyase, EC 4.2.1.17
   H2O + (2E)-5-Methylhexa-2,4-dienoyl-CoA <-> 3-Hydroxy-5-methylhex-4-enoyl-CoA  (cytosol)
   Genes: TRUNC_100__k141_18579_15

49. 3-hydroxy-5-methylhex-4-enoyl-CoA:NAD+ oxidoreductase, EC 1.1.1.35
   NAD + 3-Hydroxy-5-methylhex-4-enoyl-CoA <-> H+ + NADH + 5-Methyl-3-oxo-4-hexenoyl-CoA  (cytosol)
   Genes: TRUNC_100__k141_18579_15

50. acyl-CoA dehydrogenase (octadecanoyl-CoA), EC 1.3.8.7
   2 H+ + FAD + strcoa -> FADH2 + (2E)-Octadecenoyl-CoA  (cytosol)
   Genes: TRUNC_100__k141_30242_3

51. 3-hydroxyacyl-CoA dehydratase (3-hydroxyoctadecanoyl-CoA), EC 4.2.1.17
   (S)-3-Hydroxyoctadecanoyl-CoA <-> H2O + (2E)-Octadecenoyl-CoA  (cytosol)
   Genes: TRUNC_100__k141_18579_15

52. 3-hydroxyacyl-CoA dehydrogenase (3-oxooctadecanoyl-CoA), EC 1.1.1.35
   NAD + (S)-3-Hydroxyoctadecanoyl-CoA -> H+ + NADH + 3-Oxostearoyl-CoA  (cytosol)
   Genes: TRUNC_100__k141_18579_15

53. Enoyl-CoA hydratase, EC 4.2.1.17
   H+ + H2O + Methacrylyl-CoA <-> 3-Hydroxyisobutyryl-CoA  (cytosol)
   Genes: TRUNC_100__k141_18579_15

54. 3-Hydroxy-2-methylpropanoate:NAD+ oxidoreductase, EC 1.1.1.35
   NAD + (2R)-3-hydroxy-2-methylpropanoate <-> H+ + NADH + (2S)-2-methyl-3-oxopropanoate  (cytosol)
   Genes: TRUNC_100__k141_18579_15